Pyruvate metabolism in Bacteroides sp. 20_3
Subsystem of AGORA 1.03 Bacteroides sp. 20_3, a genome-scale metabolic model of Bacteroides sp. 20_3. It holds 14 reactions and 20 genes.

1. alcohol dehydrogenase (butanol), EC 1.1.1, 1.1.1.-
   butanol + Nicotinamide adenine dinucleotide <-> Butanal + proton + Nicotinamide adenine dinucleotide - reduced  (cytosol)
   Genes: 469591.4.peg.3202

2. D-Lactate dehydrogenase irreversible
   2 Ferricytochrome c + (R)-lactate -> 2 Ferrocytochrome C + 2 proton + pyruvate  (cytosol)
   Genes: 469591.4.peg.2698

3. D-Lactate Dehydrogenase, EC 1.1.1.28
   (R)-lactate + Nicotinamide adenine dinucleotide <-> proton + Nicotinamide adenine dinucleotide - reduced + pyruvate  (cytosol)
   Genes: 469591.4.peg.2698

4. pyruvate formate lyase, EC 2.3.1.54
   Coenzyme A + pyruvate -> Acetyl-CoA + Formate  (cytosol)
   Genes: (469591.4.peg.1806 and 469591.4.peg.1807) or (469591.4.peg.268 and 469591.4.peg.269) or (469591.4.peg.3008 and 469591.4.peg.3009)

5. Acetyl-CoA:carbon-dioxide ligase (ADP-forming)
   Acetyl-CoA + Carboxybiotin-carboxyl-carrier protein -> Holocarboxylase (biotin covalent bound to Lys residue of apoC) + Malonyl-CoA  (cytosol)
   Genes: 469591.4.peg.1442 or 469591.4.peg.3133 or 469591.4.peg.445

6. Pyruvate-flavodoxin oxidoreductase (EC 1.2.7.-)
   Acetyl-CoA + carbon dioxide + Reduced ferredoxin <-> Coenzyme A + Oxidized ferredoxin + proton + pyruvate  (cytosol)
   Genes: 469591.4.peg.1506

7. pyruvate oxidase
   Water + pyruvate + Ubiquinone-8 -> acetate + carbon dioxide + Ubiquinol-8  (cytosol)
   Genes: 469591.4.peg.2833

8. acetate kinase, EC 2.7.2.1, 2.7.2.15
   acetate + ATP <-> Acetyl phosphate + ADP  (cytosol)
   Genes: 469591.4.peg.244

9. phosphotransacetylase, EC 2.3.1.8
   Acetyl-CoA + hydrogenphosphate <-> Acetyl phosphate + Coenzyme A  (cytosol)
   Genes: 469591.4.peg.243

10. Lactaldehyde Dehydrogenase, EC 1.2.1.22
   Water + (S)-lactaldehyde + Nicotinamide adenine dinucleotide -> 2 proton + (S)-lactate + Nicotinamide adenine dinucleotide - reduced  (cytosol)
   Genes: 469591.4.peg.3963

11. D-lactate dehydrogenase
   (R)-lactate + Ubiquinone-8 -> pyruvate + Ubiquinol-8  (cytosol)
   Genes: 469591.4.peg.2698

12. Malic Enzyme (NADP), EC 1.1.1.40
   (S)-malate(2-) + Nicotinamide adenine dinucleotide phosphate -> carbon dioxide + Nicotinamide adenine dinucleotide phosphate - reduced + pyruvate  (cytosol)
   Genes: 469591.4.peg.1555

13. Methylglyoxal Synthase, EC 4.2.3.3
   Dihydroxyacetone phosphate -> methylglyoxal + hydrogenphosphate  (cytosol)
   Genes: 469591.4.peg.3940 or 469591.4.peg.558

14. Lactoylglutathione Lyase, EC 4.4.1.5
   Reduced glutathione + methylglyoxal -> (R)-S-lactoylglutathionate(1-)  (cytosol)
   Genes: 469591.4.peg.657

Genes: 469591.4.peg.1442, 469591.4.peg.3133, 469591.4.peg.445, 469591.4.peg.244, 469591.4.peg.3202, 469591.4.peg.2698, 469591.4.peg.3963, 469591.4.peg.657, 469591.4.peg.1555, 469591.4.peg.3940, 469591.4.peg.558, 469591.4.peg.1806, 469591.4.peg.1807, 469591.4.peg.268, 469591.4.peg.269, 469591.4.peg.3008, 469591.4.peg.3009, 469591.4.peg.1506, 469591.4.peg.2833, 469591.4.peg.243